Glycolysis/gluconeogenesis in Streptococcus agalactiae CCUG 37736
Subsystem of AGORA2 Streptococcus agalactiae CCUG 37736, a genome-scale metabolic model of Streptococcus agalactiae CCUG 37736, version 2.01. It holds 31 reactions and 44 genes.

- Water + Salicin 6-phosphate → 2-(Hydroxymethyl)phenol + D-Glucose 6-phosphate in the cytosol. 6-phospho-beta-glucosidase (EC 3.2.1.86), encoded by WP_000151867.1 or SAG0059_RS117795 or WP_000989484.1 or SAG0059_RS112925.
- D-Glucose 6-phosphate ⇌ beta-D-glucose 6-phosphate in the cytosol. alpha-D-Glucose 6-phosphate ketol-isomerase (EC 5.3.1.9), encoded by QOR44_RS02235 [WP_000148892.1] or SAG0059_RS118205.
- beta-D-glucose 6-phosphate ⇌ D-Fructose 6-phosphate in the cytosol. beta-D-Glucose 6-phosphate ketol-isomerase (EC 5.3.1.9), encoded by SAG0059_RS118205 or QOR44_RS02235 [WP_000148892.1].
- ATP + D-Fructose 6-phosphate → ADP + D-Fructose 1,6-bisphosphate + proton in the cytosol. Phosphofructokinase (EC 2.7.1.11), encoded by 1105258.3.772_22.peg.
- D-Fructose 1,6-bisphosphate ⇌ Dihydroxyacetone phosphate + Glyceraldehyde 3-phosphate in the cytosol. Fructose-Bisphosphate Aldolase (EC 4.1.2.13), encoded by 1105258.3.845_5.peg.
- Dihydroxyacetone phosphate ⇌ Glyceraldehyde 3-phosphate in the cytosol. Triose-Phosphate Isomerase (EC 5.3.1.1), encoded by 1105258.3.1677_45.peg.
- Glyceraldehyde 3-phosphate + Water + Nicotinamide adenine dinucleotide phosphate → 3-Phospho-D-glycerate + 2 proton + Nicotinamide adenine dinucleotide phosphate - reduced in the cytosol. glyceraldehyde-3-phosphate dehydrogenase (NADP+) irreversible, encoded by SAG0059_RS113080.
- 3-Phospho-D-glycerate + ATP ⇌ 3-Phospho-D-glyceroyl phosphate + ADP in the cytosol. Phosphoglycerate Kinase (EC 2.7.2.3), encoded by 1105258.3.467_30.peg.
- Glyceraldehyde 3-phosphate + Nicotinamide adenine dinucleotide + hydrogenphosphate ⇌ 3-Phospho-D-glyceroyl phosphate + proton + Nicotinamide adenine dinucleotide - reduced in the cytosol. Glyceraldehyde-3-Phosphate Dehydrogenase (EC 1.2.1.12, 1.2.1.59), no gene assigned.
- Glyceraldehyde 3-phosphate + Nicotinamide adenine dinucleotide phosphate + hydrogenphosphate ⇌ 3-Phospho-D-glyceroyl phosphate + proton + Nicotinamide adenine dinucleotide phosphate - reduced in the cytosol. D-Glyceraldehyde-3-phosphate:NADP+ oxidoreductase(phosphorylating) (EC 1.2.1.13, 1.2.1.59), encoded by 1105258.3.1617_12.peg.
- D-Glycerate 2-phosphate ⇌ 3-Phospho-D-glycerate in the cytosol. Phosphoglycerate Mutase (EC 5.4.2.1, 5.4.2.11, 5.4.2.12), encoded by 1105258.3.1676_33.peg.
- D-Fructose 1,6-bisphosphate + Water → D-Fructose 6-phosphate + hydrogenphosphate in the cytosol. Fructose-Bisphosphatase (EC 3.1.3.11), encoded by 1105258.3.1797_9.peg.
- D-Glucose 6-phosphate ⇌ D-Fructose 6-phosphate in the cytosol. Glucose-6-Phosphate Isomerase (EC 5.3.1.9), encoded by 1105258.3.521_27.peg.
- D-Glucose 1-phosphate ⇌ D-Glucose 6-phosphate in the cytosol. Phosphoglucomutase (EC 5.4.2.2, 5.4.2.5, 5.4.2.8), encoded by WP_001106849.1 or SAG0059_RS117630 or WP_000222549.1.
- Water + Salicin 6-phosphate → 2-(Hydroxymethyl)phenol + beta-D-glucose 6-phosphate in the cytosol. Salicin 6 phosphate glucohydrolase (EC 3.2.1.86), encoded by (SAG0059_RS112925 or WP_000989484.1 or SAG0059_RS117795 or WP_000151867.1) or (WP_000989484.1 or SAG0059_RS117795 or SAG0059_RS112925 or WP_000151867.1).
- Arbutin 6-phosphate + Water → D-Glucose 6-phosphate + Hydroquinone in the cytosol. Arbutin 6-phosphate glucohydrolase (EC 3.2.1.86), encoded by WP_000151867.1 or SAG0059_RS112925 or WP_000989484.1 or SAG0059_RS117795.
- Arbutin 6-phosphate + Water → beta-D-glucose 6-phosphate + Hydroquinone in the cytosol. Arbutin 6-phosphate glucohydrolase (EC 3.2.1.86), encoded by (WP_000151867.1 or SAG0059_RS112925 or SAG0059_RS117795 or WP_000989484.1) or (SAG0059_RS117795 or WP_000989484.1 or SAG0059_RS112925 or WP_000151867.1).
- Acetate + ATP + Coenzyme A → Acetyl-CoA + AMP + Diphosphate in the cytosol. Acetyl Coenzyme A Synthetase (EC 6.2.1.1), no gene assigned.
- S-Acetyldihydrolipoamide + Coenzyme A ⇌ Acetyl-CoA + dihydrolipoamide in the cytosol. pyruvate dehydrogenase (dihydrolipoamide) reversible (EC 2.3.1.12), encoded by SAG0059_RS113335.
- dihydrolipoamide + Nicotinamide adenine dinucleotide → proton + lipoamide + Nicotinamide adenine dinucleotide - reduced in the cytosol. pyruvate dehydrogenase (dihydrolipoamide dehydrogenase) (EC 1.8.1.4), encoded by SAG0059_RS113340 or SAG0059_RS119715.
- Ethanol + Nicotinamide adenine dinucleotide ⇌ Acetaldehyde + proton + Nicotinamide adenine dinucleotide - reduced in the cytosol. alcohol dehydrogenase (ethanol) (EC 1.1.1.1, 1.1.1.71), encoded by (SAG0059_RS111975 or SAG0059_RS111970 or QOR44_RS07990 [WP_001200719.1]) or (SAG0059_RS111970 or SAG0059_RS111975 or QOR44_RS07990 [WP_001200719.1]).
- 6-Phospho-beta-D-glucosyl-(1,4)-D-glucose + Water → D-Glucose 6-phosphate + D-glucose in the cytosol. 6-phospho-beta-glucosidase (EC 3.2.1.86), encoded by (WP_000151867.1 or WP_000989484.1 or SAG0059_RS117795 or SAG0059_RS112925) or (WP_000151867.1 or SAG0059_RS112925 or WP_000989484.1 or SAG0059_RS117795).
- beta D-glucose ⇌ D-glucose in the cytosol. aldose 1-epimerase (glucose), reversible (EC 5.1.3.3), encoded by SAG0059_RS112585 or QOR44_RS02455 [WP_000119699.1].
- ATP + D-glucose → ADP + D-Glucose 6-phosphate + proton in the cytosol. Hexokinase (D-Glucose:ATP) (EC 2.7.1.1, 2.7.1.2), encoded by QOR44_RS02610 [WP_000038547.1] or SAG0059_RS112435.
- D-Glycerate 2-phosphate ⇌ Water + Phosphoenolpyruvate in the cytosol. Enolase (EC 4.2.1.11), encoded by 1105258.3.877_3.peg.
- ADP + proton + Phosphoenolpyruvate → ATP + Pyruvate in the cytosol. Pyruvate Kinase (EC 2.7.1.40), encoded by 1105258.3.771_36.peg.
- L-lactate + Nicotinamide adenine dinucleotide ⇌ proton + Nicotinamide adenine dinucleotide - reduced + Pyruvate in the cytosol. L-Lactate Dehydrogenase (EC 1.1.1.27), encoded by (WP_000197055.1 or QOR44_RS04470 [WP_000127487.1] or SAG0059_RS116640 or SAG0059_RS117060) or (SAG0059_RS117060 or SAG0059_RS116640 or QOR44_RS04470 [WP_000127487.1] or WP_000197055.1).
- ATP + D-Fructose 1-phosphate → ADP + D-Fructose 1,6-bisphosphate + proton in the cytosol. fructose-1-phosphate kinase (EC 2.7.1.56), encoded by (SAG0059_RS111240 or WP_000640758.1) and (WP_001879117.1 or SAG0059_RS116545).
- ATP + D-Glucose 1-phosphate + proton → ADP alpha-D-glucoside(2-) + Diphosphate in the cytosol. glucose-1-phosphate adenylyltransferase (EC 2.7.7.27), encoded by unknown gene and (SAG0059_RS113220 or WP_000787243.1).
- ATP + beta D-glucose → ADP + beta-D-glucose 6-phosphate + proton in the cytosol. ATPD-glucose 6-phosphotransferase (EC 2.7.1.1), encoded by SAG0059_RS112435 or QOR44_RS02610 [WP_000038547.1].
- ATP + D-Tagatose 6-phosphate → ADP + proton + D-Tagatose 1,6-biphosphate in the cytosol. Phosphofructokinase (EC 2.7.1.11), encoded by ((WP_001879117.1 or SAG0059_RS116545) and (WP_000640758.1 or SAG0059_RS111240)) or (SAG0059_RS116975 or WP_000820830.1) or SAG0059_RS115055 or WP_000688169.1.

Genes: WP_000151867.1, SAG0059_RS117795, WP_000989484.1, SAG0059_RS112925, SAG0059_RS111975, SAG0059_RS111970, QOR44_RS07990, SAG0059_RS113080, 1105258.3.877_3.peg, 1105258.3.845_5.peg, 1105258.3.1797_9.peg, SAG0059_RS111240, WP_000640758.1, WP_001879117.1, SAG0059_RS116545, QOR44_RS02235, SAG0059_RS118205, SAG0059_RS112585, QOR44_RS02455, 1105258.3.1617_12.peg, SAG0059_RS113220, WP_000787243.1, QOR44_RS02610, SAG0059_RS112435, WP_000197055.1, QOR44_RS04470, SAG0059_RS116640, SAG0059_RS117060, SAG0059_RS113335, SAG0059_RS113340, SAG0059_RS119715, 1105258.3.772_22.peg, SAG0059_RS116975, WP_000820830.1, SAG0059_RS115055, WP_000688169.1, 1105258.3.521_27.peg, 1105258.3.467_30.peg, 1105258.3.1676_33.peg, WP_001106849.1, SAG0059_RS117630, WP_000222549.1, 1105258.3.771_36.peg, 1105258.3.1677_45.peg